Metabolic pathways - Agarivorans sp. OAG1 (part 8 of 8)
KEGG pathway agar01100
Organism: Agarivorans sp. OAG1 (Prokaryotes > Bacteria > other Gammaproteobacteria > Agarivorans)
Projected from a reference pathway through KEGG orthologs, so not all of it need apply to this organism.

[Further reactions]
Cardiolipin <=> Phosphatidylglycerol. 2 Phosphatidylglycerol <=> Cardiolipin + Glycerol (R07390, EC 2.7.8.-). Catalysed by cardiolipin synthase A/B: clsA (OAG1_01990).
D-Glucose 6-phosphate <=> D-Glucose. ATP + D-Glucose <=> ADP + D-Glucose 6-phosphate (R00299, EC 2.7.1.2). Catalysed by glucokinase: glk.
D-Glucose 6-phosphate <=> D-Fructose 6-phosphate (R00771, EC 5.3.1.9). Catalysed by glucose-6-phosphate isomerase: pgi.
Lactosylceramide <=> Glucosylceramide. Lactosylceramide + H2O <=> Glucosylceramide + D-Galactose (R03355, EC 3.2.1.23). Catalysed by beta-galactosidase: lacZ, OAG1_34130.
Glutathione <=> Cys-Gly. Glutathione + H2O <=> Cys-Gly + L-Glutamate (R00494, EC 3.4.19.13). Catalysed by gamma-glutamyltranspeptidase / glutathione hydrolase: OAG1_31940.
Cys-Gly <=> Glycine + L-Cysteine. Cys-Gly + H2O <=> L-Cysteine + Glycine (R00899, EC 3.4.11.1, 3.4.11.2, 3.4.11.23, 3.4.13.-). Catalysed by leucyl aminopeptidase: pepA (OAG1_07470); aminopeptidase N: pepN (OAG1_18840); dipeptidase D: pepD (OAG1_13360); PepB aminopeptidase: pepB (OAG1_27100).
Glutathione <=> (5-L-Glutamyl)-L-amino acid. Glutathione + L-Amino acid <=> Cys-Gly + (5-L-Glutamyl)-L-amino acid (R01262, EC 2.3.2.2). Catalysed by gamma-glutamyltranspeptidase / glutathione hydrolase: OAG1_31940.
Glutathione <=> R-S-Glutathione. RX + Glutathione <=> Halide + R-S-Glutathione (R03522, EC 2.5.1.18). Catalysed by glutathione S-transferase: OAG1_01370, OAG1_10220, OAG1_11990, OAG1_23440, OAG1_28280, OAG1_40440.
R-S-Glutathione <=> R-S-Cysteinylglycine. R-S-Glutathione + H2O <=> R-S-Cysteinylglycine + L-Glutamate (R03916, EC 2.3.2.2). Catalysed by gamma-glutamyltranspeptidase / glutathione hydrolase: OAG1_31940.
R-S-Cysteinylglycine <=> S-Substituted L-cysteine. R-S-Cysteinylglycine + H2O <=> S-Substituted L-cysteine + Glycine (R04951, EC 3.4.11.1, 3.4.11.2, 3.4.11.23, 3.4.13.-). Catalysed by leucyl aminopeptidase: pepA; aminopeptidase N: pepN; dipeptidase D: pepD; PepB aminopeptidase: pepB.
Glutathione disulfide <=> Glutathione. 2 Glutathione + NADP+ <=> Glutathione disulfide + NADPH + H+ (R00115, EC 1.8.1.7). Catalysed by glutathione reductase (NADPH): gor (OAG1_03210).
Glutathione disulfide <=> Glutathione. 2 Glutathione + ROOH <=> Glutathione disulfide + H2O + ROH (R12578, EC 1.11.1.27). Catalysed by glutathione-dependent peroxiredoxin: OAG1_40510; glutaredoxin/glutathione-dependent peroxiredoxin: OAG1_11310.
4-Hydroxy-2-oxoglutarate <=> Glyoxylate. 4-Hydroxy-2-oxoglutarate <=> Pyruvate + Glyoxylate (R00470, EC 4.1.3.42). Catalysed by 2-dehydro-3-deoxyphosphogluconate aldolase / (4S)-4-hydroxy-2-oxoglutarate aldolase: OAG1_24480, OAG1_34200.
L-Asparagine <=> L-Aspartate. L-Asparagine + H2O <=> L-Aspartate + Ammonia (R00485, EC 3.5.1.1). Catalysed by L-asparaginase: ansA (OAG1_22030).
Formamide <=> Ammonia. Formamide + H2O <=> Formate + Ammonia (R00524, EC 3.5.1.49). Catalysed by formamidase: fmdA (OAG1_09140).
L-Asparagine <=> L-Aspartate. ATP + L-Aspartate + L-Glutamine + H2O <=> AMP + Diphosphate + L-Asparagine + L-Glutamate (R00578, EC 6.3.5.4). Catalysed by asparagine synthase (glutamine-hydrolysing): asnB (OAG1_24100).
ITP <=> IDP. ITP + H2O <=> IDP + Orthophosphate (R00719, EC 3.6.1.73). Catalysed by inosine/xanthosine triphosphatase: OAG1_31760.
ITP <=> IMP. ITP + H2O <=> IMP + Diphosphate (R00720, EC 3.6.1.66). Catalysed by XTP/dITP diphosphohydrolase: OAG1_08690; nucleoside triphosphate diphosphatase: mazG.
ITP <=> IDP. ATP + IDP <=> ADP + ITP (R00722, EC 2.7.4.6). Catalysed by nucleoside-diphosphate kinase: ndk.
Ethanol <=> Acetaldehyde. Ethanol + NAD+ <=> Acetaldehyde + NADH + H+ (R00754, EC 1.1.1.1). Catalysed by S-(hydroxymethyl)glutathione dehydrogenase / alcohol dehydrogenase: frmA; acetaldehyde dehydrogenase / alcohol dehydrogenase: OAG1_28700; alcohol dehydrogenase: OAG1_27990.
ADP-ribose <=> D-Ribose 5-phosphate. ADP-ribose + H2O <=> AMP + D-Ribose 5-phosphate (R01054, EC 3.6.1.13, 3.6.1.-). Catalysed by ADP-ribose diphosphatase: OAG1_07340, OAG1_37420; ADP compounds hydrolase: nudE (OAG1_03130).
Butanal <=> Butanoyl-CoA. Butanal + CoA + NAD+ <=> Butanoyl-CoA + NADH + H+ (R01172, EC 1.2.1.10). Catalysed by acetaldehyde dehydrogenase / alcohol dehydrogenase: OAG1_28700.
O-Acetyl-L-homoserine <=> L-Homocysteine. O-Acetyl-L-homoserine + Hydrogen sulfide <=> L-Homocysteine + Acetate (R01287, EC 2.5.1.49). Catalysed by O-acetylhomoserine (thiol)-lyase: metY, OAG1_28950.
5-Methylcytosine <=> Thymine. 5-Methylcytosine + H2O <=> Thymine + Ammonia (R01411, EC 3.5.4.1). Catalysed by cytosine/creatinine deaminase: codA.
1,4-beta-D-Xylan <=> D-Xylose. D-Xylose + 1,4-beta-D-Xylan <=> 1,4-beta-D-Xylan + H2O (R01433, EC 3.2.1.37). Catalysed by xylan 1,4-beta-xylosidase: OAG1_27360; xylan 1,4-beta-xylosidase: OAG1_38130.
D-Xylose <=> D-Xylulose (R01432, EC 5.3.1.5). Catalysed by xylose isomerase: xylA.
Cob(I)alamin <=> Cobamide coenzyme. ATP + Cob(I)alamin <=> Triphosphate + Cobamide coenzyme (R01492, EC 2.5.1.17). Catalysed by cob(I)alamin adenosyltransferase: OAG1_19830.
Deoxycytidine <=> dCMP. dCMP + H2O <=> Deoxycytidine + Orthophosphate (R01664, EC 3.1.3.5, 3.1.3.-). Catalysed by 5'-nucleotidase: OAG1_25590; 5'-nucleotidase: OAG1_24080; 5'/3'-nucleotidase: surE; pyrimidine 5'-nucleotidase: OAG1_09170; 5'-nucleotidase / UDP-sugar diphosphatase: ushA, OAG1_33440.
Pyridoxal <=> Pyridoxamine. Pyridoxamine + H2O + Oxygen <=> Pyridoxal + Ammonia + Hydrogen peroxide (R01710, EC 1.4.3.5). Catalysed by pyridoxamine 5'-phosphate oxidase: pdxH.
Pyridoxal <=> Pyridoxine. Pyridoxine + Oxygen <=> Pyridoxal + Hydrogen peroxide (R01711, EC 1.4.3.5). Catalysed by pyridoxamine 5'-phosphate oxidase: pdxH.
(R)-S-Lactoylglutathione <=> (R)-Lactate. (R)-S-Lactoylglutathione + H2O <=> Glutathione + (R)-Lactate (R01736, EC 3.1.2.6). Catalysed by hydroxyacylglutathione hydrolase: OAG1_22530, gloB (OAG1_29860).
O-Acetyl-L-homoserine <=> L-Homoserine. Acetyl-CoA + L-Homoserine <=> CoA + O-Acetyl-L-homoserine (R01776, EC 2.3.1.31). Catalysed by homoserine O-succinyltransferase/O-acetyltransferase: metA.
O-Acetyl-L-homoserine <=> L-Homocysteine. O-Acetyl-L-homoserine + Thiosulfate + Thioredoxin + H+ <=> L-Homocysteine + Sulfite + Thioredoxin disulfide + Acetate (R02026). Catalysed by cystathionine gamma-synthase: metB; O-acetylhomoserine (thiol)-lyase: metY, OAG1_28950.
(S)-Lactaldehyde <=> (S)-Lactate. (S)-Lactaldehyde + NAD+ + H2O <=> (S)-Lactate + NADH + H+ (R01446, EC 1.2.1.22). Catalysed by lactaldehyde dehydrogenase / glycolaldehyde dehydrogenase: aldA, OAG1_34240.
(S)-Lactaldehyde <=> Methylglyoxal. (S)-Lactaldehyde + NAD+ <=> Methylglyoxal + NADH + H+ (R10715, EC 1.1.1.6). Catalysed by glycerol dehydrogenase: gldA.
Arachidonate <=> Phosphatidylcholine. Phosphatidylcholine + H2O <=> 1-Acyl-sn-glycero-3-phosphocholine + Arachidonate (R01317, EC 3.1.1.4). Catalysed by phospholipase A1/A2: OAG1_24550.
Nicotinamide-beta-riboside <=> Nicotinamide. Nicotinamide-beta-riboside + Orthophosphate <=> Nicotinamide + alpha-D-Ribose 1-phosphate (R02294, EC 2.4.2.1). Catalysed by purine-nucleoside phosphorylase: deoD2.
Nicotinamide-beta-riboside <=> Nicotinamide D-ribonucleotide. Nicotinamide D-ribonucleotide + H2O <=> Nicotinamide-beta-riboside + Orthophosphate (R02323, EC 3.1.3.5). Catalysed by 5'-nucleotidase: OAG1_25590; 5'-nucleotidase: OAG1_24080; 5'/3'-nucleotidase: surE; 5'-nucleotidase / UDP-sugar diphosphatase: ushA, OAG1_33440.
Nicotinamide D-ribonucleotide <=> NAD+. NAD+ + H2O <=> AMP + Nicotinamide D-ribonucleotide (R00103, EC 3.6.1.22, 3.6.1.9). Catalysed by NAD+ diphosphatase: nudC; nucleoside triphosphate diphosphatase: mazG.
Nicotinamide D-ribonucleotide <=> NAD+. ATP + Nicotinamide D-ribonucleotide <=> Diphosphate + NAD+ (R00137, EC 2.7.7.18). Catalysed by nicotinate-nucleotide adenylyltransferase: nadD.
Nicotinamide D-ribonucleotide <=> Nicotinate D-ribonucleotide. Nicotinamide D-ribonucleotide + H2O <=> Nicotinate D-ribonucleotide + Ammonia (R02322, EC 3.5.1.42). Catalysed by nicotinamide-nucleotide amidase: pncC (OAG1_13260).
Deoxycytidine <=> Deoxyuridine. Deoxycytidine + H2O <=> Deoxyuridine + Ammonia (R02485, EC 3.5.4.5). Catalysed by cytidine deaminase: cdd.
Deoxyuridine <=> dUMP. ATP + Deoxyuridine <=> ADP + dUMP (R02099, EC 2.7.1.21). Catalysed by thymidine kinase: tdk.
Deoxyuridine <=> dUMP. dUMP + H2O <=> Deoxyuridine + Orthophosphate (R02102, EC 3.1.3.5, 3.1.3.-). Catalysed by 5'-nucleotidase: OAG1_25590; 5'-nucleotidase: OAG1_24080; 5'/3'-nucleotidase: surE; pyrimidine 5'-nucleotidase: OAG1_09170; 5'-nucleotidase / UDP-sugar diphosphatase: ushA, OAG1_33440.
Deoxyuridine <=> Uracil. Deoxyuridine + Orthophosphate <=> Uracil + 2-Deoxy-D-ribose 1-phosphate (R02484, EC 2.4.2.3, 2.4.2.4, 2.4.2.1). Catalysed by uridine phosphorylase: udp; thymidine phosphorylase: deoA; purine-nucleoside phosphorylase: deoD2.
(R)-S-Lactoylglutathione <=> Methylglyoxal. (R)-S-Lactoylglutathione <=> Glutathione + Methylglyoxal (R02530, EC 4.4.1.5). Catalysed by lactoylglutathione lyase: OAG1_13300.
Mannitol <=> D-Mannitol 1-phosphate. Protein N(pi)-phospho-L-histidine + Mannitol <=> Protein histidine + D-Mannitol 1-phosphate (R02704, EC 2.7.1.197). Catalysed by mannitol PTS system EIICBA or EIICB component: OAG1_19960.
beta-D-Fructose 6-phosphate <=> alpha-D-Glucose 6-phosphate. alpha-D-Glucose 6-phosphate <=> beta-D-Fructose 6-phosphate (R02740, EC 5.3.1.9). Catalysed by glucose-6-phosphate isomerase: pgi.
2-Deoxy-D-ribose 1-phosphate <=> 2-Deoxy-D-ribose 5-phosphate (R02749, EC 5.4.2.7). Catalysed by phosphopentomutase: deoB.
2-Deoxy-D-ribose 5-phosphate <=> D-Glyceraldehyde 3-phosphate. 2-Deoxy-D-ribose 5-phosphate <=> D-Glyceraldehyde 3-phosphate + Acetaldehyde (R01066, EC 4.1.2.4). Catalysed by deoxyribose-phosphate aldolase: deoC (OAG1_08270).
3-Oxoacyl-[acyl-carrier protein] <=> (3R)-3-Hydroxyacyl-[acyl-carrier protein]. (3R)-3-Hydroxyacyl-[acyl-carrier protein] + NADP+ <=> 3-Oxoacyl-[acyl-carrier protein] + NADPH + H+ (R02767, EC 1.1.1.100). Catalysed by 3-oxoacyl-[acyl-carrier protein] reductase: fabG.
(3R)-3-Hydroxyacyl-[acyl-carrier protein] <=> trans-2,3-Dehydroacyl-[acyl-carrier protein]. (3R)-3-Hydroxyacyl-[acyl-carrier protein] <=> trans-2,3-Dehydroacyl-[acyl-carrier protein] + H2O (R10208, EC 4.2.1.59). Catalysed by 3-hydroxyacyl-[acyl-carrier protein] dehydratase / trans-2-decenoyl-[acyl-carrier protein] isomerase: fabA; 3-hydroxyacyl-[acyl-carrier-protein] dehydratase: fabZ.
UDP-N-acetylmuramoyl-L-alanine <=> UDP-N-acetylmuramoyl-L-alanyl-D-glutamate. ATP + UDP-N-acetylmuramoyl-L-alanine + D-Glutamate <=> ADP + Orthophosphate + UDP-N-acetylmuramoyl-L-alanyl-D-glutamate (R02783, EC 6.3.2.9). Catalysed by UDP-N-acetylmuramoylalanine--D-glutamate ligase: murD (OAG1_35260).
UDP-N-acetylmuramoyl-L-alanyl-gamma-D-glutamyl-L-lysine <=> UDPMurNAc(oyl-L-Ala-D-gamma-Glu-L-Lys-D-Ala-D-Ala). ATP + UDP-N-acetylmuramoyl-L-alanyl-gamma-D-glutamyl-L-lysine + D-Alanyl-D-alanine <=> ADP + Orthophosphate + UDPMurNAc(oyl-L-Ala-D-gamma-Glu-L-Lys-D-Ala-D-Ala) (R04573, EC 6.3.2.10). Catalysed by UDP-N-acetylmuramoyl-tripeptide--D-alanyl-D-alanine ligase: murF.
UDPMurNAc(oyl-L-Ala-D-gamma-Glu-L-Lys-D-Ala-D-Ala) <=> MurAc(oyl-L-Ala-D-gamma-Glu-L-Lys-D-Ala-D-Ala)-diphospho-undecaprenol. UDPMurNAc(oyl-L-Ala-D-gamma-Glu-L-Lys-D-Ala-D-Ala) + di-trans,poly-cis-Undecaprenyl phosphate <=> UMP + MurAc(oyl-L-Ala-D-gamma-Glu-L-Lys-D-Ala-D-Ala)-diphospho-undecaprenol (R05629, EC 2.7.8.13). Catalysed by phospho-N-acetylmuramoyl-pentapeptide-transferase: mraY.
MurAc(oyl-L-Ala-D-gamma-Glu-L-Lys-D-Ala-D-Ala)-diphospho-undecaprenol <=> Undecaprenyl-diphospho-N-acetylmuramoyl-(N-acetylglucosamine)-L-alanyl-gamma-D-glutamyl-L-lysyl-D-alanyl-D-alanine. MurAc(oyl-L-Ala-D-gamma-Glu-L-Lys-D-Ala-D-Ala)-diphospho-undecaprenol + UDP-N-acetyl-alpha-D-glucosamine <=> Undecaprenyl-diphospho-N-acetylmuramoyl-(N-acetylglucosamine)-L-alanyl-gamma-D-glutamyl-L-lysyl-D-alanyl-D-alanine + UDP (R05662, EC 2.4.1.227). Catalysed by UDP-N-acetylglucosamine--N-acetylmuramyl-(pentapeptide) pyrophosphoryl-undecaprenol N-acetylglucosamine transferase: murG.
XTP <=> Xanthosine 5'-phosphate. XTP + H2O <=> Xanthosine 5'-phosphate + Diphosphate (R02720, EC 3.6.1.66). Catalysed by XTP/dITP diphosphohydrolase: OAG1_08690.
Pantetheine <=> Pantetheine 4'-phosphate. ATP + Pantetheine <=> ADP + Pantetheine 4'-phosphate (R02971, EC 2.7.1.33). Catalysed by type I pantothenate kinase: coaA.
3-Mercaptolactate <=> Mercaptopyruvate. 3-Mercaptolactate + NAD+ <=> Mercaptopyruvate + NADH + H+ (R03104, EC 1.1.1.27). Catalysed by L-lactate dehydrogenase: ldh.
N-Formyl-L-aspartate <=> L-Aspartate. N-Formyl-L-aspartate + H2O <=> Formate + L-Aspartate (R00526, EC 3.5.1.15). Catalysed by aspartoacylase: OAG1_38840.
UDP-N-acetylmuramoyl-L-alanine <=> UDP-N-acetylmuramate. ATP + UDP-N-acetylmuramate + L-Alanine <=> ADP + Orthophosphate + UDP-N-acetylmuramoyl-L-alanine (R03193, EC 6.3.2.8). Catalysed by UDP-N-acetylmuramate--alanine ligase: murC (OAG1_35230).
O-Acetyl-L-homoserine <=> L-Cystathionine. O-Acetyl-L-homoserine + L-Cysteine <=> L-Cystathionine + Acetate (R03217, EC 2.5.1.48). Catalysed by cystathionine gamma-synthase: metB.
2-Carboxy-2,5-dihydro-5-oxofuran-2-acetate <=> 2-Oxo-2,3-dihydrofuran-5-acetate. 2-Carboxy-2,5-dihydro-5-oxofuran-2-acetate <=> 2-Oxo-2,3-dihydrofuran-5-acetate + CO2 (R03470, EC 4.1.1.44). Catalysed by 4-carboxymuconolactone decarboxylase: OAG1_22590.
2',3'-Cyclic AMP <=> 3'-AMP. 2',3'-Cyclic AMP + H2O <=> 3'-AMP (R03537, EC 3.1.4.16). Catalysed by 2',3'-cyclic-nucleotide 2'-phosphodiesterase / 3'-nucleotidase: OAG1_27430, cpdB (OAG1_39310).
3'-AMP <=> Adenosine. 3'-AMP + H2O <=> Adenosine + Orthophosphate (R01562, EC 3.1.3.6). Catalysed by 2',3'-cyclic-nucleotide 2'-phosphodiesterase / 3'-nucleotidase: OAG1_27430, cpdB; 5'/3'-nucleotidase: surE.
2',3'-Cyclic UMP <=> 3'-UMP. 2',3'-Cyclic UMP + H2O <=> 3'-UMP (R03538, EC 3.1.4.16). Catalysed by 2',3'-cyclic-nucleotide 2'-phosphodiesterase / 3'-nucleotidase: OAG1_27430, cpdB.
3'-UMP <=> Uridine. 3'-UMP + H2O <=> Uridine + Orthophosphate (R01877, EC 3.1.3.6). Catalysed by 2',3'-cyclic-nucleotide 2'-phosphodiesterase / 3'-nucleotidase: OAG1_27430, cpdB; 5'/3'-nucleotidase: surE.
Cyanate <=> Carbamate. Cyanate + H+ + HCO3- <=> CO2 + Carbamate (R03546, EC 4.2.1.104). Catalysed by cyanate lyase: cynS (OAG1_30570).
Carbamate <=> Carbamoyl phosphate. ATP + Carbamate <=> ADP + Carbamoyl phosphate (R01395, EC 6.3.5.5). Catalysed by carbamoyl-phosphate synthase large subunit: carB; carbamoyl-phosphate synthase small subunit: carA.
L-Selenocysteine <=> L-Alanine + Hydrogen selenide. L-Selenocysteine + Reduced acceptor <=> Hydrogen selenide + L-Alanine + Acceptor (R03599, EC 4.4.1.16). Catalysed by cysteine desulfurase / selenocysteine lyase: OAG1_24730.
Linoleate <=> Phosphatidylcholine. Phosphatidylcholine + H2O <=> 1-Acyl-sn-glycero-3-phosphocholine + Linoleate (R07064, EC 3.1.1.4). Catalysed by phospholipase A1/A2: OAG1_24550.
Glutaminyl-tRNA <=> L-Glutamine. ATP + L-Glutamine + tRNA(Gln) <=> AMP + Diphosphate + Glutaminyl-tRNA (R03652, EC 6.1.1.18). Catalysed by glutaminyl-tRNA synthetase: glnS (OAG1_23360).
Phylloquinone <=> Phylloquinol. Phylloquinone + NADH + H+ <=> Phylloquinol + NAD+ (R03816, EC 1.6.5.2). Catalysed by NAD(P)H dehydrogenase (quinone): OAG1_12470; NAD(P)H dehydrogenase (quinone): OAG1_10660.
2',3'-Cyclic CMP <=> 3'-CMP. 2',3'-Cyclic CMP + H2O <=> 3'-CMP (R03929, EC 3.1.4.16). Catalysed by 2',3'-cyclic-nucleotide 2'-phosphodiesterase / 3'-nucleotidase: OAG1_27430, cpdB.
3'-CMP <=> Cytidine. 3'-CMP + H2O <=> Cytidine + Orthophosphate (R02370, EC 3.1.3.6). Catalysed by 2',3'-cyclic-nucleotide 2'-phosphodiesterase / 3'-nucleotidase: OAG1_27430, cpdB; 5'/3'-nucleotidase: surE.
3-Hydroxyisovaleryl-CoA <=> 3-Methylcrotonyl-CoA. 3-Hydroxyisovaleryl-CoA <=> 3-Methylcrotonyl-CoA + H2O (R04137, EC 4.2.1.17). Catalysed by 3-hydroxyacyl-CoA dehydrogenase / enoyl-CoA hydratase / 3-hydroxybutyryl-CoA epimerase: fadJ; 3-hydroxyacyl-CoA dehydrogenase / enoyl-CoA hydratase / 3-hydroxybutyryl-CoA epimerase / enoyl-CoA isomerase: fadB.
alpha-D-Galactosyl-(1->4)-beta-D-galactosyl-(1->4)-beta-D-glucosyl-(1<->1)-ceramide <=> Lactosylceramide. alpha-D-Galactosyl-(1->4)-beta-D-galactosyl-(1->4)-beta-D-glucosyl-(1<->1)-ceramide + H2O <=> D-Galactose + Lactosylceramide (R03618, EC 3.2.1.22). Catalysed by alpha-galactosidase: OAG1_14630, OAG1_18700, rafA.
(2S,3S)-3-Hydroxy-2-methylbutanoyl-CoA <=> 2-Methylacetoacetyl-CoA. (2S,3S)-3-Hydroxy-2-methylbutanoyl-CoA + NAD+ <=> 2-Methylacetoacetyl-CoA + NADH + H+ (R04203, EC 1.1.1.35). Catalysed by 3-hydroxyacyl-CoA dehydrogenase / enoyl-CoA hydratase / 3-hydroxybutyryl-CoA epimerase: fadJ; 3-hydroxyacyl-CoA dehydrogenase / enoyl-CoA hydratase / 3-hydroxybutyryl-CoA epimerase / enoyl-CoA isomerase: fadB.
(2S,3S)-3-Hydroxy-2-methylbutanoyl-CoA <=> 2-Methylbut-2-enoyl-CoA. (2S,3S)-3-Hydroxy-2-methylbutanoyl-CoA <=> 2-Methylbut-2-enoyl-CoA + H2O (R04204, EC 4.2.1.17). Catalysed by 3-hydroxyacyl-CoA dehydrogenase / enoyl-CoA hydratase / 3-hydroxybutyryl-CoA epimerase: fadJ; 3-hydroxyacyl-CoA dehydrogenase / enoyl-CoA hydratase / 3-hydroxybutyryl-CoA epimerase / enoyl-CoA isomerase: fadB.
L-Selenocysteine <=> L-Selenocystathionine. O-Phosphorylhomoserine + L-Selenocysteine <=> L-Selenocystathionine + Orthophosphate (R04944, EC 2.5.1.48). Catalysed by cystathionine gamma-synthase: metB.
L-Selenocystathionine <=> Selenohomocysteine. L-Selenocystathionine + H2O <=> Selenohomocysteine + Ammonia + Pyruvate (R04941, EC 4.4.1.13). Catalysed by cysteine-S-conjugate beta-lyase: OAG1_17140; cysteine-S-conjugate beta-lyase: OAG1_11250.
Selenohomocysteine <=> L-Selenomethionine. Selenohomocysteine + 5-Methyltetrahydropteroyltri-L-glutamate <=> L-Selenomethionine + Tetrahydropteroyltri-L-glutamate (R09365, EC 2.1.1.13, 2.1.1.14). Catalysed by 5-methyltetrahydrofolate--homocysteine methyltransferase: metH; 5-methyltetrahydropteroyltriglutamate--homocysteine methyltransferase: metE.
L-Selenomethionine <=> Selenomethionyl-tRNA(Met). ATP + L-Selenomethionine + tRNA(Met) <=> AMP + Diphosphate + Selenomethionyl-tRNA(Met) (R04773, EC 6.1.1.10). Catalysed by methionyl-tRNA synthetase: metG (OAG1_19540).
L-Selenocysteine <=> L-Selenocystathionine. O-Succinyl-L-homoserine + L-Selenocysteine <=> L-Selenocystathionine + Succinate (R04946, EC 2.5.1.48). Catalysed by cystathionine gamma-synthase: metB.
2',3'-Cyclic GMP <=> Guanosine 3'-phosphate. 2',3'-Cyclic GMP + H2O <=> Guanosine 3'-phosphate (R05135, EC 3.1.4.16). Catalysed by 2',3'-cyclic-nucleotide 2'-phosphodiesterase / 3'-nucleotidase: OAG1_27430, cpdB.
Guanosine 3'-phosphate <=> Guanosine. Guanosine 3'-phosphate + H2O <=> Guanosine + Orthophosphate (R02148, EC 3.1.3.6). Catalysed by 2',3'-cyclic-nucleotide 2'-phosphodiesterase / 3'-nucleotidase: OAG1_27430, cpdB; 5'/3'-nucleotidase: surE.
trans-3-Chloroallyl aldehyde <=> trans-3-Chloro-2-propene-1-ol. trans-3-Chloro-2-propene-1-ol + NAD+ <=> trans-3-Chloroallyl aldehyde + NADH + H+ (R05233, EC 1.1.1.1). Catalysed by S-(hydroxymethyl)glutathione dehydrogenase / alcohol dehydrogenase: frmA; acetaldehyde dehydrogenase / alcohol dehydrogenase: OAG1_28700; alcohol dehydrogenase: OAG1_27990.
cis-3-Chloroallyl aldehyde <=> cis-3-Chloro-2-propene-1-ol. cis-3-Chloro-2-propene-1-ol + NAD+ <=> cis-3-Chloroallyl aldehyde + NADH + H+ (R05234, EC 1.1.1.1). Catalysed by S-(hydroxymethyl)glutathione dehydrogenase / alcohol dehydrogenase: frmA; acetaldehyde dehydrogenase / alcohol dehydrogenase: OAG1_28700; alcohol dehydrogenase: OAG1_27990.
Chloroacetic acid <=> Glycolate. Chloroacetic acid + H2O <=> Glycolate + Hydrochloric acid (R05287, EC 3.8.1.2). Catalysed by 2-haloacid dehalogenase: OAG1_33400.
cis-2-Chloro-4-carboxymethylenebut-2-en-1,4-olide <=> 2-Chloromaleylacetate. cis-2-Chloro-4-carboxymethylenebut-2-en-1,4-olide + H2O <=> 2-Chloromaleylacetate (R05511, EC 3.1.1.45). Catalysed by carboxymethylenebutenolidase: OAG1_18480.
Reduced riboflavin <=> Riboflavin. Reduced riboflavin + NADP+ <=> Riboflavin + NADPH + H+ (R05707, EC 1.5.1.41). Catalysed by NAD(P)H-flavin reductase: fre.
L-Allothreonine <=> Glycine. L-Allothreonine <=> Glycine + Acetaldehyde (R06171, EC 4.1.2.48). Catalysed by threonine aldolase: OAG1_13250.
1-(1-Alkenyl)-sn-glycero-3-phosphoethanolamine <=> O-1-Alk-1-enyl-2-acyl-sn-glycero-3-phosphoethanolamine. O-1-Alk-1-enyl-2-acyl-sn-glycero-3-phosphoethanolamine + H2O <=> 1-(1-Alkenyl)-sn-glycero-3-phosphoethanolamine + Carboxylate (R07379, EC 3.1.1.4). Catalysed by phospholipase A1/A2: OAG1_24550.
4-Fluoromuconolactone <=> 2-Maleylacetate. 4-Fluoromuconolactone + H2O <=> 2-Maleylacetate + Hydrofluoric acid (R08121, EC 3.1.1.45). Catalysed by carboxymethylenebutenolidase: OAG1_18480.
Reduced riboflavin <=> Riboflavin. Reduced riboflavin + NAD+ <=> Riboflavin + NADH + H+ (R09750, EC 1.5.1.41). Catalysed by NAD(P)H-flavin reductase: fre.
Linamarin <=> Acetone cyanohydrin. Linamarin + H2O <=> Acetone cyanohydrin + beta-D-Glucose (R10040, EC 3.2.1.21). Catalysed by beta-glucosidase: bglX; beta-glucosidase: OAG1_02050.
Propane-1,2-diol <=> Hydroxyacetone. Propane-1,2-diol + NAD+ <=> Hydroxyacetone + NADH + H+ (R10717, EC 1.1.1.6). Catalysed by glycerol dehydrogenase: gldA.
(S)-2-Aminobutanoate <=> 2-Oxobutanoate. (S)-2-Aminobutanoate + 2-Oxoglutarate <=> 2-Oxobutanoate + L-Glutamate (R10991, EC 2.6.1.42). Catalysed by branched-chain amino acid aminotransferase: OAG1_12110.
(S)-2-Aminobutanoate <=> gamma-L-Glutamyl-L-2-aminobutyrate. ATP + L-Glutamate + (S)-2-Aminobutanoate <=> ADP + Orthophosphate + gamma-L-Glutamyl-L-2-aminobutyrate (R10993, EC 6.3.2.2). Catalysed by glutamate---cysteine ligase: gshA.
gamma-L-Glutamyl-L-2-aminobutyrate <=> Ophthalmate. ATP + gamma-L-Glutamyl-L-2-aminobutyrate + Glycine <=> ADP + Orthophosphate + Ophthalmate (R10994, EC 6.3.2.3). Catalysed by glutathione synthase: OAG1_11260, gshB.
Isomaltose <=> D-Glucose. Isomaltose + H2O <=> alpha-D-Glucose + D-Glucose (R01718, EC 3.2.1.10). Catalysed by oligo-1,6-glucosidase: treC.
H. pylori KDO2-lipid IVA <=> Stearoyl-KDO2-lipid IVA. Octadecanoyl-[acyl-carrier protein] + H. pylori KDO2-lipid IVA <=> Stearoyl-KDO2-lipid IVA + Acyl-carrier protein (R12193, EC 2.3.1.-). Catalysed by Kdo2-lipid IVA lauroyltransferase/acyltransferase: htrB.
Acyl-[acyl-carrier protein] <=> Acyl phosphate. Acyl-[acyl-carrier protein] + Orthophosphate <=> Acyl phosphate + Acyl-carrier protein (R12240, EC 2.3.1.274). Catalysed by phosphate acyltransferase: plsX (OAG1_19630).
Daidzin <=> Daidzein. Daidzin + H2O <=> Daidzein + beta-D-Glucose (R13051, EC 3.2.1.21). Catalysed by beta-glucosidase: bglX; beta-glucosidase: OAG1_02050.
D-Cysteate <=> Pyruvate. D-Cysteate + H2O <=> Pyruvate + HSO3- + Ammonia (R13759). Catalysed by L-cysteate sulfo-lyase: dcyD.
Acyl-[acyl-carrier protein] + Malonyl-[acyl-carrier protein] <=> 3-Oxoacyl-[acyl-carrier protein] + CO2 + Acyl-carrier protein (R02768, EC 2.3.1.179, 2.3.1.41). Catalysed by 3-oxoacyl-[acyl-carrier-protein] synthase I: OAG1_16710; 3-oxoacyl-[acyl-carrier-protein] synthase II: OAG1_19680.

[Other genes on the map]
ccoN (OAG1_20990): cytochrome c oxidase, cbb3-type subunit I [K00404; EC 7.1.1.9]
ccoO (OAG1_20980): cytochrome c oxidase cbb3-type subunit II [K00405]
OAG1_20960: cytochrome c oxidase cbb3-type subunit III [K00406]
ccoQ (OAG1_20970): cytochrome c oxidase cbb3-type subunit IV [K00407]
petA (OAG1_35430): ubiquinol-cytochrome c reductase iron-sulfur subunit [K00411; EC 7.1.1.8]
petB (OAG1_35420): ubiquinol-cytochrome c reductase cytochrome b subunit [K00412]
OAG1_35410: ubiquinol-cytochrome c reductase cytochrome c1 subunit [K00413]
atpB (OAG1_41870): F-type H+-transporting ATPase subunit a [K02108]
atpF (OAG1_41850): F-type H+-transporting ATPase subunit b [K02109]
atpE (OAG1_41860): F-type H+-transporting ATPase subunit c [K02110]
atpA (OAG1_41830): ATP synthase subunit alpha [K02111; EC 7.1.2.2, 7.2.2.1]
atpD (OAG1_41810): ATP synthase subunit beta [K02112; EC 7.1.2.2, 7.2.2.1]
atpH (OAG1_41840): F-type H+-transporting ATPase subunit delta [K02113]
atpC (OAG1_41800): F-type H+-transporting ATPase subunit epsilon [K02114]
atpG (OAG1_41820): F-type H+-transporting ATPase subunit gamma [K02115]
ctaG (OAG1_03480): cytochrome c oxidase assembly protein subunit 11 [K02258]
coxA (OAG1_03470): cytochrome c oxidase subunit 1 [K02274; EC 7.1.1.9]
OAG1_03460: hypothetical protein [K02275; EC 7.1.1.9]
coxC (OAG1_03490): MFS transporter [K02276; EC 7.1.1.9]
nagB (OAG1_23500): glucosamine-6-phosphate deaminase [K02564; EC 3.5.99.6]
rfaF (OAG1_40700): lipopolysaccharide heptosyltransferase II [K02843; EC 2.4.99.24]
OAG1_39620: trimethylamine-N-oxide reductase (cytochrome c), cytochrome c-type subunit TorC [K03532]
ftsI (OAG1_35300): peptidoglycan glycosyltransferase FtsI [K03587; EC 3.4.16.4]
mtgA (OAG1_10330): monofunctional biosynthetic peptidoglycan transglycosylase [K03814; EC 2.4.99.28]
OAG1_17980: NADH dehydrogenase [K03885; EC 1.6.5.9]
mrcB (OAG1_06230): penicillin-binding protein 1B [K05365; EC 2.4.99.28, 3.4.16.4]
mrcA (OAG1_36370): penicillin-binding protein 1A [K05366; EC 2.4.99.28, 3.4.16.4]
OAG1_13690: penicillin-binding protein 2 [K05515; EC 3.4.16.4]
OAG1_13650: D-alanyl-D-alanine carboxypeptidase [K07258; EC 3.4.16.4]
OAG1_18820: serine-type D-Ala-D-Ala carboxypeptidase [K07259; EC 3.4.16.4, 3.4.21.-]
OAG1_13970: 2-(all-trans-polyprenyl)phenol 6-hydroxylase (prephenate) accessory factor UbiT [K24843]

[Modules complete in this genome]
Valine/isoleucine biosynthesis, pyruvate => valine / 2-oxobutanoate => isoleucine (M00019)
Serine biosynthesis, glycerate-3P => serine (M00020)
Cysteine biosynthesis, serine => cysteine (M00021)
Shikimate pathway, phosphoenolpyruvate + erythrose-4P => chorismate (M00022)
Tryptophan biosynthesis, chorismate => tryptophan (M00023)
Phenylalanine biosynthesis, chorismate => phenylpyruvate => phenylalanine (M00024)
Tyrosine biosynthesis, chorismate => HPP => tyrosine (M00025)
GABA (gamma-Aminobutyrate) shunt (M00027)
Riboflavin biosynthesis, plants and bacteria, GTP => riboflavin/FMN/FAD (M00125)
Tetrahydrofolate biosynthesis, GTP => THF (M00126)
Fumarate reductase, prokaryotes (M00150)
Histidine biosynthesis, PRPP => histidine (M00026)
Thiamine biosynthesis, prokaryotes, AIR (+ DXP/tyrosine) => TMP/TPP (M00127)
Pyrimidine degradation, uracil => beta-alanine, thymine => 3-aminoisobutanoate (M00046)
De novo purine biosynthesis, PRPP + glutamine => IMP (M00048)
Adenine ribonucleotide biosynthesis, IMP => ADP,ATP (M00049)
Guanine ribonucleotide biosynthesis, IMP => GDP,GTP (M00050)
De novo pyrimidine biosynthesis, glutamine (+ PRPP) => UMP (M00051)
Pyrimidine ribonucleotide biosynthesis, UMP => UDP/UTP,CDP/CTP (M00052)
Cytochrome c oxidase, cbb3-type (M00156)
Deoxyribonucleotide biosynthesis, ADP/GDP/CDP/UDP => dATP/dGTP/dCTP/dUTP (M00053)
beta-Oxidation, acyl-CoA synthesis (M00086)
KDO2-lipid A biosynthesis, Raetz pathway, LpxL-LpxM type (M00060)
CMP-KDO biosynthesis, ribulose-5P => CMP-KDO (M00063)
ADP-LDmanHep biosynthesis, sedoheptulose-7P => ADP-LDmanHep (M00064)
Succinate dehydrogenase, prokaryotes (M00149)
Citrate cycle, first carbon oxidation, oxaloacetate => 2-oxoglutarate (M00010)
Citrate cycle, second carbon oxidation, 2-oxoglutarate => oxaloacetate (M00011)
Glyoxylate cycle (M00012)
Glycolysis, core module involving three-carbon compounds (M00002)
Gluconeogenesis, oxaloacetate => fructose-6P (M00003)
PRPP biosynthesis, ribose-5P => PRPP (M00005)
Glycolysis (Embden-Meyerhof pathway), glucose => pyruvate (M00001)
NAD biosynthesis, aspartate => quinolinate => NAD (M00115)
Menaquinone biosynthesis, chorismate (+ polyprenyl-PP) => menaquinol (M00116)
Ubiquinone biosynthesis, prokaryotes, chorismate (+ polyprenyl-PP) => ubiquinol (M00117)
Glutathione biosynthesis, glutamate => glutathione (M00118)
Pantothenate biosynthesis, valine/L-aspartate => pantothenate (M00119)
Pentose phosphate pathway, non-oxidative phase, fructose-6P => ribose-5P (M00007)
Citrate cycle (TCA cycle, Krebs cycle) (M00009)
Proline biosynthesis, glutamate => proline (M00015)
Lysine biosynthesis, succinyl-DAP pathway, aspartate => lysine (M00016)
Methionine biosynthesis, aspartate => homoserine => methionine (M00017)
Threonine biosynthesis, aspartate => homoserine => threonine (M00018)
Coenzyme A biosynthesis, pantothenate => CoA (M00120)
Heme biosynthesis, plants and bacteria, glutamate => heme (M00121)
Cobalamin biosynthesis, cobyrinate a,c-diamide => cobalamin (M00122)
Biotin biosynthesis, pimeloyl-ACP/CoA => biotin (M00123)
Pyridoxal phosphate biosynthesis, erythrose-4P => pyridoxal-P (M00124)
Assimilatory sulfate reduction, sulfate => H2S (M00176)
Isoleucine biosynthesis, pyruvate => 2-oxobutanoate (M00535)
Cytochrome bc1 complex respiratory unit (M00151)
Cytochrome c oxidase, prokaryotes (M00155)
UDP-Glc biosynthesis, Glc => UDP-Glc (M00549)
Betaine biosynthesis, choline => betaine (M00555)
Glycine cleavage system (M00621)
Galactose degradation, Leloir pathway, galactose => alpha-D-glucose-1P (M00632)
Und-P-alpha-L-Ara4N biosynthesis, UDP-Glc => UDP-L-Ara4FN => Und-P-alpha-L-Ara4N (M00761)
UDP-Gal biosynthesis, Gal => UDP-Gal (M00554)
Dissimilatory nitrate reduction, nitrate => ammonia (M00530)
Isoleucine biosynthesis, threonine => 2-oxobutanoate => isoleucine (M00570)
F-type ATPase, prokaryotes and chloroplasts (M00157)
Phosphate acetyltransferase-acetate kinase pathway, acetyl-CoA => acetate (M00579)
Leucine biosynthesis, 2-oxoisovalerate => 2-oxoisocaproate (M00432)
Fatty acid biosynthesis, initiation (M00082)
Fatty acid biosynthesis, elongation (M00083)
CAM (Crassulacean acid metabolism), dark (M00168)
Pyruvate oxidation, pyruvate => acetyl-CoA (M00307)
beta-Oxidation (M00087)
Phosphatidylethanolamine (PE) biosynthesis, PA => PS => PE (M00093)
Nitrogen fixation, nitrogen => ammonia (M00175)
Arginine biosynthesis, ornithine => arginine (M00844)
Siroheme biosynthesis, glutamyl-tRNA => siroheme (M00846)
Glycogen degradation, glycogen => glucose-6P (M00855)
Glycogen biosynthesis, glucose-1P => glycogen/starch (M00854)
Lipoic acid biosynthesis, plants and bacteria, octanoyl-ACP => dihydrolipoyl-E2/H (M00881)
Molybdenum cofactor biosynthesis, GTP => molybdenum cofactor (M00880)
Pyrimidine deoxyribonucleotide biosynthesis, UDP => dTTP (M00938)
Proline degradation, proline => glutamate (M00970)
Guanine ribonucleotide degradation, GMP => Urate (M00959)
UDP-GlcNAc biosynthesis, prokaryotes, Fru-6P => UDP-GlcNAc (M00909)
Adenine ribonucleotide degradation, AMP => Urate (M00958)
Ubiquinone biosynthesis, O2-independent, prokaryotes, chorismate (+ polyprenyl-PP) => ubiquinol (M00989)
UDP-MurNAc biosynthesis, Fru-6P => UDP-MurNAc (M00995)
UDP-GalNAcA biosynthesis, UDP-GlcNAc => UDP-GalNAcA (M01036)
UDP-MurNAc biosynthesis, anhMurNAc => UDP-MurNAc (M00996)
Methylcitrate cycle (M00982)
